One subsystem of SRR9220185.asm1 (Gibbons-Lab/2021_microbiome_course_data), a genome-scale metabolic model of an organism or community that the file does not name: 4 reactions and 1 gene.
The model file names no subsystems; reactions are grouped by the subsystem or pathway that their identifiers have in BiGG, VMH, KEGG or MetaCyc, so a group may be only a fragment of its pathway.

1. P52O
   2-Oxoglutarate + Pyridoxamine 5'-phosphate → D-Glutamate + Pyridoxal 5'-phosphate  (cytosol)

2. Pyridoxamine-pyruvic transaminase
   Pyridoxamine + Pyruvate ⇌ L-Alanine + Pyridoxal  (cytosol)

3. Pyridoxine:NADP+ 4-oxidoreductase, EC 1.1.1.65
   H+ + NADPH + Pyridoxal → NADP+ + Pyridoxine  (cytosol)
   Genes: k141_36_24

4. Pyridoxine oxidase, EC 1.1.3.12, 1.4.3.5
   O2 + Pyridoxine → Hydrogen peroxide + Pyridoxal  (cytosol)

Subsystem: Vitamin B6 metabolism